Glycolysis/gluconeogenesis in Lactobacillus gasseri ATCC 33323 = JCM 1131
Subsystem of Lactobacillus gasseri ATCC 33323 (idlip/cg-pipeline), a genome-scale metabolic model of Lactobacillus gasseri ATCC 33323 = JCM 1131. It holds 26 reactions and 30 genes.

1. 6-phospho-beta-glucosidase, EC 3.2.1.86
   H2O + Salicin 6-phosphate -> 2-(Hydroxymethyl)phenol + D-Glucose 6-phosphate  (cytoplasm)
   Genes: 324831.17.peg.1699 or 324831.17.peg.189 or 324831.17.peg.184 or 324831.17.peg.1612

2. alpha-D-Glucose 6-phosphate ketol-isomerase, EC 5.3.1.9
   D-Glucose 6-phosphate <-> beta-D-glucose 6-phosphate  (cytoplasm)
   Genes: 324831.17.peg.1250

3. beta-D-Glucose 6-phosphate ketol-isomerase, EC 5.3.1.9
   beta-D-glucose 6-phosphate <-> D-Fructose 6-phosphate  (cytoplasm)
   Genes: 324831.17.peg.1250

4. Phosphofructokinase, EC 2.7.1.11
   ATP + D-Fructose 6-phosphate -> ADP + D-Fructose 1,6-bisphosphate + H+  (cytoplasm)
   Genes: 324831.17.peg.870

5. Fructose-Bisphosphate Aldolase, EC 4.1.2.13
   D-Fructose 1,6-bisphosphate <-> Dihydroxyacetone phosphate + Glyceraldehyde 3-phosphate  (cytoplasm)
   Genes: 324831.17.peg.456
   KEGG R01068

6. Triose-Phosphate Isomerase, EC 5.3.1.1
   Dihydroxyacetone phosphate <-> Glyceraldehyde 3-phosphate  (cytoplasm)
   Genes: 324831.17.peg.1300
   KEGG R01015

7. Glyceraldehyde-3-Phosphate Dehydrogenase, EC 1.2.1.12, 1.2.1.59
   Glyceraldehyde 3-phosphate + NAD+ + phosphate <-> 3-Phospho-D-glyceroyl phosphate + H+ + NADH  (cytoplasm)
   Genes: 324831.17.peg.1302
   KEGG R01061

8. Phosphoglycerate Kinase, EC 2.7.2.3
   3-Phospho-D-glycerate + ATP <-> 3-Phospho-D-glyceroyl phosphate + ADP  (cytoplasm)
   Genes: 324831.17.peg.1301
   KEGG R01512

9. Glucose-6-Phosphate Isomerase, EC 5.3.1.9
   D-Glucose 6-phosphate <-> D-Fructose 6-phosphate  (cytoplasm)
   Genes: 324831.17.peg.1250

10. phosphoglucomutase, EC 5.4.2.2
   beta D-Glucose 1-phosphate <-> beta-D-glucose 6-phosphate  (cytoplasm)
   Genes: 324831.17.peg.214

11. Phosphoglucomutase, EC 5.4.2.2, 5.4.2.5, 5.4.2.8
   D-Glucose 1-phosphate <-> D-Glucose 6-phosphate  (cytoplasm)
   Genes: 324831.13.peg.214 or 324831.13.peg.1308
   KEGG R08639

12. Salicin 6 phosphate glucohydrolase, EC 3.2.1.86
   H2O + Salicin 6-phosphate -> 2-(Hydroxymethyl)phenol + beta-D-glucose 6-phosphate  (cytoplasm)
   Genes: 324831.17.peg.1699 or 324831.17.peg.189 or 324831.17.peg.184 or 324831.17.peg.1612

13. Arbutin 6-phosphate glucohydrolase, EC 3.2.1.86
   Arbutin 6-phosphate + H2O -> D-Glucose 6-phosphate + Hydroquinone  (cytoplasm)
   Genes: 324831.17.peg.1699 or 324831.17.peg.189 or 324831.17.peg.184 or 324831.17.peg.1612

14. Arbutin 6-phosphate glucohydrolase, EC 3.2.1.86
   Arbutin 6-phosphate + H2O -> beta-D-glucose 6-phosphate + Hydroquinone  (cytoplasm)
   Genes: 324831.17.peg.1699 or 324831.17.peg.189 or 324831.17.peg.184 or 324831.17.peg.1612

15. Acetyl Coenzyme A Synthetase, EC 6.2.1.1
   acetate + ATP + CoA -> Acetyl-CoA + AMP + Diphosphate  (cytoplasm)
   KEGG R00235

16. alcohol dehydrogenase (ethanol), EC 1.1.1.1, 1.1.1.71
   ethanol + NAD+ <-> acetaldehyde + H+ + NADH  (cytoplasm)
   Genes: 324831.17.peg.1544
   KEGG R00754

17. 6-phospho-beta-glucosidase, EC 3.2.1.86
   6-Phospho-beta-D-glucosyl-(1,4)-D-glucose + H2O -> D-Glucose 6-phosphate + D-glucose  (cytoplasm)
   Genes: 324831.17.peg.1699 or 324831.17.peg.189 or 324831.17.peg.184 or 324831.17.peg.1612

18. aldose 1-epimerase (glucose), reversible, EC 5.1.3.3
   beta D-glucose <-> D-glucose  (cytoplasm)
   Genes: 324831.17.peg.1313

19. Hexokinase (D-Glucose:ATP), EC 2.7.1.1, 2.7.1.2
   ATP + D-glucose -> ADP + D-Glucose 6-phosphate + H+  (cytoplasm)
   KEGG R00299

20. Enolase, EC 4.2.1.11
   D-Glycerate 2-phosphate <-> H2O + Phosphoenolpyruvate  (cytoplasm)
   Genes: 324831.17.peg.1299 or (324831.17.peg.246 and 324831.17.peg.247) or 324831.17.peg.827
   KEGG R00658

21. Pyruvate Kinase, EC 2.7.1.40
   ADP + H+ + Phosphoenolpyruvate -> ATP + pyruvate  (cytoplasm)
   Genes: 324831.17.peg.871
   KEGG R00200

22. L-Lactate Dehydrogenase, EC 1.1.1.27
   (S)-lactate + NAD+ <-> H+ + NADH + pyruvate  (cytoplasm)
   Genes: 324831.13.peg.264 or 324831.13.peg.830
   KEGG R00703

23. fructose-1-phosphate kinase, EC 2.7.1.56
   ATP + D-Fructose 1-phosphate -> ADP + D-Fructose 1,6-bisphosphate + H+  (cytoplasm)
   Genes: 324831.17.peg.148 or 324831.17.peg.161 or 324831.17.peg.1672

24. pyruvate dehydrogenase (dihydrolipoamide dehydrogenase), EC 1.8.1.4
   dihydrolipoamide + NAD+ -> H+ + lipoamide + NADH  (cytoplasm)
   Genes: 324831.17.peg.1537

25. Phosphofructokinase, EC 2.7.1.11
   ATP + D-Tagatose 6-phosphate -> ADP + H+ + D-Tagatose 1,6-biphosphate  (cytoplasm)
   Genes: 324831.13.peg.147 or 324831.13.peg.160

26. Phosphoglycerate Mutase, EC 5.4.2.1, 5.4.2.11, 5.4.2.12
   D-Glycerate 2-phosphate <-> 3-Phospho-D-glycerate  (cytoplasm)
   Genes: 324831.17.peg.167 or 324831.17.peg.325
   KEGG R01518

Genes: 324831.17.peg.1699, 324831.17.peg.189, 324831.17.peg.184, 324831.17.peg.1612, 324831.17.peg.1544, 324831.17.peg.1299, 324831.17.peg.246, 324831.17.peg.247, 324831.17.peg.827, 324831.17.peg.456, 324831.17.peg.148, 324831.17.peg.161, 324831.17.peg.1672, 324831.17.peg.1250, 324831.17.peg.1313, 324831.17.peg.1302, 324831.13.peg.264, 324831.13.peg.830, 324831.17.peg.1537, 324831.17.peg.870, 324831.13.peg.147, 324831.13.peg.160, 324831.17.peg.1301, 324831.17.peg.167, 324831.17.peg.325, 324831.13.peg.214, 324831.13.peg.1308, 324831.17.peg.214, 324831.17.peg.871, 324831.17.peg.1300